One subsystem of Blochmannia floridanus (ModelSEED/ProjectNotebooks), a genome-scale metabolic model of an organism or community that the file does not name: 6 reactions and 4 genes.
The model file names no subsystems; reactions are grouped by the subsystem or pathway that their identifiers have in BiGG, VMH, KEGG or MetaCyc, so a group may be only a fragment of its pathway.

- Bactoprenyl diphosphate + H2O → Undecaprenylphosphate + H+ + Phosphate in the cytosol. Undecaprenyl-diphosphate phosphohydrolase (EC 3.6.1.27), encoded by INITIAL.
- Undecaprenylphosphate + UDP-N-acetylmuramoyl-L-alanyl-D-glutamyl-6-carboxy-L-lysyl-D-alanyl- D-alanine ⇌ UMP + Undecaprenyl-diphospho-N-acetylmuramoyl-L-alanyl-D-glutamyl-meso-2-6-diaminopimeloyl-D-alanyl-D-alanine in the cytosol. UDPMurAc(oyl-L-Ala-D-gamma-Glu-L-Lys-D-Ala-D-Ala):undecaprenyl- (EC 2.7.8.13), encoded by peg_132.
- Undecaprenylphosphate + UDPMurAc(oyl-L-Ala-D-gamma-Glu-L-Lys-D-Ala-D-Ala) ⇌ UMP + MurAc(oyl-L-Ala-D-gamma-Glu-L-Lys-D-Ala-D-Ala)-diphospho- undecaprenol in the cytosol. UDPMurAc(oyl-L-Ala-D-gamma-Glu-L-Lys-D-Ala-D-Ala):undecaprenyl- (EC 2.7.8.13), encoded by peg_132.
- UDP-N-acetylglucosamine + MurAc(oyl-L-Ala-D-gamma-Glu-L-Lys-D-Ala-D-Ala)-diphospho- undecaprenol ⇌ UDP + Undecaprenyl-diphospho-N-acetylmuramoyl-(N-acetylglucosamine)-L-alanyl-gamma-D-glutamyl-L-lysyl-D-alanyl-D-alanine in the cytosol. UDP-N-acetylglucosamine-N-acetylmuramyl-(pentapeptide)pyrophosphoryl-undecaprenol N-acetylglucosamine transferase (EC 2.4.1.227), encoded by peg_135.
- ATP + Undecaprenyl-diphospho-N-acetylmuramoyl-(N-acetylglucosamine)-L-alanyl-gamma-D-glutamyl-L-lysyl-D-alanyl-D-alanine + NH3 → ADP + H+ + Undecaprenyl-diphospho-N-acetylmuramoyl-(N-acetylglucosamine)-L-alanyl-D-isoglutaminyl-L-lysyl-D-alanyl-D-alanine + Phosphate in the cytosol. Undecaprenyl-diphospho-N-acetylmuramoyl-(N-acetylglucosamine)- (EC 6.3.5.-), encoded by peg_577.
- UDP-N-acetylglucosamine + Undecaprenyl-diphospho-N-acetylmuramoyl-L-alanyl-D-glutamyl-meso-2-6-diaminopimeloyl-D-alanyl-D-alanine ⇌ Undecaprenyl-diphospho-N-acetylmuramoyl--N-acetylglucosamine-L-ala-D-glu-meso-2-6-diaminopimeloyl-D-ala-D-ala + UDP in the cytosol. UDP-N-acetylglucosamine-N-acetylmuramyl-(pentapeptide)pyrophosphoryl-undecaprenol N-acetylglucosamine transferase (EC 2.4.1.227), encoded by peg_135.

Subsystem: Peptidoglycan biosynthesis